AGORA 1.03 Prevotella denticola DSM20614: Citric acid cycle
Organism: Prevotella denticola DSM20614
13 reactions and 15 genes.

- ATP + Bicarbonate + pyruvate → ADP + H+ + Oxaloacetate + phosphate in the cytosol. pyruvate carboxylase (EC 6.4.1.1), encoded by g.207238.CDS.1170.
- (S)-malate(2-) + NAD+ ⇌ H+ + NADH + Oxaloacetate in the cytosol. Malate Dehydrogenase (EC 1.1.1.299, 1.1.1.37), encoded by g.207238.CDS.2702 or g.207238.CDS.2702.
- ITP(3-) + Oxaloacetate → CO2 + IDP(3-) + Phosphoenolpyruvate in the cytosol. ITP oxaloacetate carboxy lyase adding ITP phosphoenolpyruvate forming, irreversible, encoded by g.207238.CDS.2499.
- ATP + Oxaloacetate ⇌ ADP + CO2 + Phosphoenolpyruvate in the cytosol. phosphoenolpyruvate carboxykinase, encoded by g.207238.CDS.270.
- FADH2 + Ubiquinone-8 ⇌ FAD + Ubiquinol-8 in the cytosol. succinate dehyrdogenase, encoded by g.207238.CDS.522 and g.207238.CDS.131.
- Fumarate + Menaquinol 8 → Menaquinone 8 + Succinate in the cytosol. fumarate reductase, encoded by g.207238.CDS.131 or (g.207238.CDS.522 and g.207238.CDS.131).
- FAD + Succinate ⇌ FADH2 + Fumarate in the cytosol. succinate dehydrogenase (EC 1.3.5.1), encoded by g.207238.CDS.131 and g.207238.CDS.522 and unknown gene.
- 2-Demethylmenaquinol 8 + Fumarate → 2-Demethylmenaquinone 8 + Succinate in the cytosol. fumarate reductase (EC 1.3.99.1), encoded by g.207238.CDS.131 or (g.207238.CDS.131 and g.207238.CDS.522).
- Ubiquinone-8 + Succinate → Fumarate + Ubiquinol-8 in the cytosol. succinate dehydrogenase (irreversible), encoded by g.207238.CDS.131 or (g.207238.CDS.131 and g.207238.CDS.522).
- Fumarate + Ubiquinol-8 → Ubiquinone-8 + Succinate in the cytosol. fumarate reductase, no gene assigned.
- ATP + CoA + Succinate ⇌ ADP + phosphate + Succinyl-CoA in the cytosol. succinyl-CoA synthetase (ADP-forming) (EC 6.2.1.5), encoded by g.207238.CDS.57 and g.207238.CDS.705.
- CO2 + Reduced ferredoxin + Succinyl-CoA ⇌ 2-Oxoglutarate + CoA + Oxidized ferredoxin + H+ in the cytosol. 2-oxoglutarate synthase (rev), encoded by (g.207238.CDS.1840 or g.207238.CDS.2218) or g.207238.CDS.2521 or (g.207238.CDS.1079 or g.207238.CDS.2434) or g.207238.CDS.2336.
- Fumarate + H2O ⇌ (S)-malate(2-) in the cytosol. Fumarase (EC 4.2.1.2), encoded by g.207238.CDS.321.

Genes: g.207238.CDS.131, g.207238.CDS.522, g.207238.CDS.321, g.207238.CDS.2702, g.207238.CDS.2499, g.207238.CDS.1840, g.207238.CDS.2218, g.207238.CDS.2521, g.207238.CDS.1079, g.207238.CDS.2434, g.207238.CDS.2336, g.207238.CDS.1170, g.207238.CDS.270, g.207238.CDS.57, g.207238.CDS.705